blankName (saracardoso/Metabolic_Models): Fatty acid desaturation (even-chain)
Organism: Homo sapiens
12 reactions and 6 genes.

reaction | equation | compartment | EC | gene rule | PMID
MAR02281 | H+ + myristoyl-CoA + NADPH + O2 => (9E)-tetradecenoyl-CoA + 2 H2O + NADP+ | cytosol | 1.14.19.1 | SCD or SCD5 | - Closed in the default model.
MAR02282 | H+ + myristoyl-CoA + NADPH + O2 => (7Z)-tetradecenoyl-CoA + 2 H2O + NADP+ | cytosol | 1.14.19.1 | SCD or SCD5 | -
MAR02284 | H+ + myristoyl-CoA + NADPH + O2 => 5-tetradecenoyl-CoA + 2 H2O + NADP+ | cytosol | 1.14.19.1 | SCD or SCD5 | -
MAR02286 | H+ + NADPH + O2 + palmitoyl-CoA => 2 H2O + NADP+ + palmitoleoyl-CoA | cytosol | 1.14.19.1 | SCD or SCD5 | - Closed in the default model.
MAR02287 | H+ + NADPH + O2 + palmitoyl-CoA => 7-hexadecenoyl-CoA + 2 H2O + NADP+ | cytosol | 1.14.19.1 | SCD or SCD5 | -
MAR02292 | H+ + NADPH + O2 + stearoyl-CoA => (13Z)-octadecenoyl-CoA + 2 H2O + NADP+ | cytosol | 1.14.19.1 | SCD or SCD5 | -
MAR02293 | H+ + NADPH + O2 + stearoyl-CoA => cis-vaccenoyl-CoA + 2 H2O + NADP+ | cytosol | 1.14.19.1 | SCD or SCD5 | -
MAR02294 | H+ + NADPH + O2 + stearoyl-CoA => 2 H2O + NADP+ + oleoyl-CoA | cytosol | 1.14.19.1 | SCD or SCD5 or FADS6 | -
MAR02359 | H+ + NADPH + O2 + oleoyl-CoA => (6Z,9Z)-octadecadienoyl-CoA + 2 H2O + NADP+ | cytosol | 1.14.19.- | FADS2 or FADS1 or FADS3 | - Closed in the default model.
MAR02295 | H+ + NADPH + O2 + stearoyl-CoA => (9E)-octadecenoyl-CoA + 2 H2O + NADP+ | cytosol | 1.14.19.1 | SCD or SCD5 | -
MAR02296 | H+ + NADPH + O2 + stearoyl-CoA => (7Z)-octadecenoyl-CoA + 2 H2O + NADP+ | cytosol | 1.14.19.1 | SCD or SCD5 | -
MAR02365 | (8Z,11Z)-eicosadienoyl-CoA + H+ + NADPH + O2 => (5Z,8Z,11Z)-eicosatrienoyl-CoA + 2 H2O + NADP+ | cytosol | 1.14.19.- | FADS2 or FADS1 or FADS3 | - Closed in the default model.

Genes: SCD, SCD5, FADS6, FADS2, FADS1, FADS3